A KEGG organism pathway
Organism: Bacillus pumilus MTCC B6033 (Prokaryotes > Bacteria > Bacilli > Bacillus)
Projected from a reference pathway through KEGG orthologs, so not all of it need apply to this organism.
Only part of this genome's gene assignments is listed here.

Interactions and regulation (reference wiring, genes placed by orthology):
  Key: -> activation, -| inhibition, => induced expression, =| repressed expression, --- binding, -+- dissociation, ..> indirect effect, -/- lost interaction, ... state change.
  BW16_16025 [MMAB] -> Cob(II)alamin (binding/association)

Genes:
  BW16_05880: methionine synthase [K00548; EC 2.1.1.13]
  BW16_16025: ATP:cob(I)alamin adenosyltransferase [K00798; EC 2.5.1.17]

This pathway is Cobalamin transport and metabolism - Bacillus pumilus MTCC B6033.
KEGG pathway bpum04980
Class: Organismal Systems > Digestive system
